One subsystem of Path2Models BMID000000141890, a genome-scale metabolic model of Bacillus pseudofirmus (strain OF4): 17 reactions and 36 genes.
The model assigns no subsystems; reactions are grouped by the KEGG pathway of their KEGG reaction, so a group may be only a fragment of its pathway. Arrows are two-way because the pipeline did not curate directions.

- H(+) + L-glutamine zwitterion + ADP + phosphate <=> NH4(+) + ATP + L-glutamate in the intracellular. L-Glutamate:ammonia ligase (ADP-forming) (EC 6.3.1.2), encoded by BpOF4_07380 or BpOF4_19465 or BpOF4_00955 or MetaCyc_GJI9_2353_MONOMER or MetaCyc_GJI9_3898_MONOMER.
- H(+) + 2-oxoglutarate + L-glutamine zwitterion + NADPH <=> NADP(+) + 2 L-glutamate in the intracellular. L-Glutamate:NADP+ oxidoreductase (transaminating) (EC 1.4.1.13), encoded by BpOF4_09020 or BpOF4_15825 or BpOF4_07150 or BpOF4_10405 or BpOF4_12415 or BpOF4_15270 or BpOF4_15650 or BpOF4_18775 or BpOF4_06190 or BpOF4_14485 or MetaCyc_GJI9_1634_MONOMER or MetaCyc_GJI9_1635_MONOMER.
- H(+) + NADH(2-) + 2-oxoglutarate + L-glutamine zwitterion <=> NAD(+) + 2 L-glutamate in the intracellular. L-glutamate:NAD+ oxidoreductase (transaminating) (EC 1.4.1.14), encoded by BpOF4_09020 or BpOF4_15825 or BpOF4_07150 or BpOF4_10405 or BpOF4_12415 or BpOF4_15270 or BpOF4_15650 or BpOF4_18775 or BpOF4_06190 or BpOF4_14485 or MetaCyc_GJI9_1634_MONOMER or MetaCyc_GJI9_1635_MONOMER.
- H2O + NAD(+) + L-glutamate <=> H(+) + NADH(2-) + NH4(+) + 2-oxoglutarate in the intracellular. L-glutamate:NAD+ oxidoreductase (deaminating) (EC 1.4.1.2, 1.4.1.3, 1.4.1.4), encoded by BpOF4_07150 or BpOF4_15270 or BpOF4_10405 or BpOF4_12415 or BpOF4_09020 or BpOF4_15650 or BpOF4_15825 or BpOF4_18775 or MetaCyc_GJI9_531_MONOMER or MetaCyc_GJI9_1524_MONOMER or MetaCyc_GJI9_3852_MONOMER.
- H2O + NADP(+) + L-glutamate <=> H(+) + NH4(+) + 2-oxoglutarate + NADPH in the intracellular. L-Glutamate:NADP+ oxidoreductase (deaminating) (EC 1.4.1.13, 1.4.1.2, 1.4.1.3, 1.4.1.4), encoded by BpOF4_10405 or BpOF4_12415 or BpOF4_07150 or BpOF4_09020 or BpOF4_15270 or BpOF4_15650 or BpOF4_15825 or BpOF4_18775 or MetaCyc_GJI9_531_MONOMER or MetaCyc_GJI9_1524_MONOMER or MetaCyc_GJI9_1634_MONOMER or MetaCyc_GJI9_1635_MONOMER or MetaCyc_GJI9_3852_MONOMER or MetaCyc_GJI9_950_MONOMER.
- 2 H(+) + 2 reduced ferredoxin + 2-oxoglutarate + L-glutamine zwitterion <=> 2 oxidized ferredoxin + 2 L-glutamate in the intracellular. L-glutamate:ferredoxin oxidoreductase (transaminating) (EC 1.4.7.1), encoded by BpOF4_15820 or MetaCyc_GJI9_1634_MONOMER or MetaCyc_GJI9_1635_MONOMER.
- nitrite + 2 oxidized ferredoxin + H2O <=> 2 reduced ferredoxin + nitrate in the intracellular. nitrite:ferredoxin oxidoreductase (EC 1.7.7.2), encoded by BpOF4_05470.
- 7 H(+) + nitrite + 6 reduced ferredoxin <=> NH4(+) + 6 oxidized ferredoxin + 2 H2O in the intracellular. Ammonia:ferredoxin oxidoreductase (EC 1.7.7.1), encoded by BpOF4_05475 or BpOF4_05570 or BpOF4_05575.
- 5 H(+) + 3 NADH(2-) + nitrite <=> NH4(+) + 2 H2O + 3 NAD(+) in the intracellular. NIRBD-RXN.c (EC 1.6.6.-, 1.7.1.4), encoded by BpOF4_05475 or BpOF4_05570 or BpOF4_05575.
- H(+) + NADH(2-) + nitrate <=> nitrite + H2O + NAD(+) in the intracellular. nitrite:NAD+ oxidoreductase (EC 1.17.3.2, 1.7.1.1, 1.7.1.2), encoded by BpOF4_05470.
- nitrite + H2O + an oxidized electron acceptor <=> nitrate + AH2 in the intracellular. nitrite:acceptor oxidoreductase (EC 1.7.99.4), encoded by BpOF4_05470.
- H(+) + nitrate + NADPH <=> nitrite + H2O + NADP(+) in the intracellular. nitrite:NADP+ oxidoreductase (EC 1.7.1.1, 1.7.1.2, 1.7.1.3), encoded by BpOF4_05470.
- 5 H(+) + nitrite + 3 NADPH <=> NH4(+) + 2 H2O + 3 NADP(+) in the intracellular. Nitrite reductase (NAD(P)H) (EC 1.7.1.4), encoded by BpOF4_05475 or BpOF4_05570 or BpOF4_05575 or MetaCyc_GJI9_3540_MONOMER or MetaCyc_GJI9_3541_MONOMER.
- 6 H(+) + nitrite + 6 ferrocytochrome c <=> NH4(+) + 2 H2O + 6 ferricytochrome c in the intracellular. ammonia:ferricytochrome-c oxidoreductase (EC 1.7.2.2), encoded by BpOF4_05475 or BpOF4_05570 or BpOF4_05575.
- 2 H2O + a nitrile <=> NH4(+) + fatty acid anion in the intracellular. Nitrile aminohydrolase (EC 3.5.5.1, 3.5.5.2, 3.5.5.5, 3.5.5.7), encoded by MetaCyc_GJI9_235_MONOMER or MetaCyc_GJI9_937_MONOMER.
- H(+) + nitrite + H2O + flavin mononucleotide + acetaldehyde <=> FMNH2 + nitroethane + dioxygen in the intracellular. ethylnitronate:oxygen 2-oxidoreductase (nitrite-forming) (EC 1.13.12.16), encoded by BpOF4_13515.
- H(+) + bicarbonate <=> CO(2) + H2O in the intracellular. carbonate hydro-lyase (carbon-dioxide-forming) (EC 1.6.5.4, 4.2.1.1), encoded by BpOF4_04095 or BpOF4_13475 or BpOF4_17475 or MetaCyc_GJI9_1162_MONOMER or MetaCyc_GJI9_3371_MONOMER.

Subsystem: Nitrogen metabolism